Nucleotide metabolism - Sinorhizobium garamanticum
KEGG pathway egi01232
Organism: Sinorhizobium garamanticum (Prokaryotes > Bacteria > Alphaproteobacteria > Sinorhizobium)
Projected from a reference pathway through KEGG orthologs, so not all of it need apply to this organism.
Class: Pathway map

## Guanine ribonucleotide biosynthesis, IMP => GDP,GTP (module M00050, complete in this genome)
(1) IMP => Xanthosine 5'-phosphate. IMP + NAD+ + H2O <=> Xanthosine 5'-phosphate + NADH + H+ (R01130, EC 1.1.1.205). Catalysed by IMP dehydrogenase: guaB (PZN02_000438).
(2) Xanthosine 5'-phosphate => GMP. ATP + Xanthosine 5'-phosphate + Ammonia <=> AMP + Diphosphate + GMP (R01230, EC 6.3.5.2). Catalysed by GMP synthase (glutamine-hydrolysing): guaA (PZN02_000911), PZN02_001455. Alternatively: ATP + Xanthosine 5'-phosphate + L-Glutamine + H2O <=> AMP + Diphosphate + GMP + L-Glutamate (R01231, EC 6.3.5.2). Catalysed by GMP synthase (glutamine-hydrolysing): guaA, PZN02_001455.
(3) GMP <=> GDP. ATP + GMP <=> ADP + GDP (R00332, EC 2.7.4.8). Catalysed by guanylate kinase: gmk (PZN02_003979).
(4) GDP <=> GTP. ATP + GDP <=> ADP + GTP (R00330, EC 2.7.4.6). Catalysed by nucleoside-diphosphate kinase: ndk (PZN02_003962).

## Pyrimidine ribonucleotide biosynthesis, UMP => UDP/UTP,CDP/CTP (module M00052, complete in this genome)
(1) UMP <=> UDP. ATP + UMP <=> ADP + UDP (R00158, EC 2.7.4.22). Catalysed by uridylate kinase: pyrH (PZN02_003619).
(2) UDP <=> UTP. ATP + UDP <=> ADP + UTP (R00156, EC 2.7.4.6). Catalysed by nucleoside-diphosphate kinase: ndk.
(3) UTP => CTP. ATP + UTP + Ammonia <=> ADP + Orthophosphate + CTP (R00571, EC 6.3.4.2). Catalysed by CTP synthase: PZN02_003675. Alternatively: ATP + UTP + L-Glutamine + H2O <=> ADP + Orthophosphate + CTP + L-Glutamate (R00573, EC 6.3.4.2). Catalysed by CTP synthase: PZN02_003675.
(4) CTP <=> CDP. ATP + CDP <=> ADP + CTP (R00570, EC 2.7.4.6). Catalysed by nucleoside-diphosphate kinase: ndk.

## Adenine ribonucleotide degradation, AMP => Urate (module M00958, complete in this genome)
(1) AMP => IMP. Reaction R00181. No gene is listed for this step.
(2) IMP => Inosine. IMP + H2O <=> Inosine + Orthophosphate (R01126, EC 3.1.3.5). Catalysed by 5'/3'-nucleotidase: surE (PZN02_003584); 5'-nucleotidase / UDP-sugar diphosphatase: PZN02_001755.
(3) From the substrate of step 1: AMP => Adenosine. AMP + H2O <=> Adenosine + Orthophosphate (R00183, EC 3.1.3.5). Catalysed by 5'/3'-nucleotidase: surE; 5'-nucleotidase / UDP-sugar diphosphatase: PZN02_001755.
(4) Adenosine => Inosine. Adenosine + H2O <=> Inosine + Ammonia (R01560, EC 3.5.4.4). Catalysed by adenosine deaminase: PZN02_001123; purine-nucleoside/S-methyl-5'-thioadenosine phosphorylase / adenosine deaminase: pgeF (PZN02_002354).
(5) Inosine <=> Hypoxanthine. Inosine + Orthophosphate <=> Hypoxanthine + alpha-D-Ribose 1-phosphate (R01863, EC 2.4.2.1). Catalysed by purine-nucleoside phosphorylase: PZN02_001127; purine-nucleoside/S-methyl-5'-thioadenosine phosphorylase / adenosine deaminase: pgeF.
(6) Hypoxanthine => Xanthine. Hypoxanthine + NAD+ + H2O <=> Xanthine + NADH + H+ (R01768, EC 1.17.1.4). Catalysed by xanthine dehydrogenase YagR molybdenum-binding subunit: PZN02_003076, PZN02_004317, PZN02_004733; xanthine dehydrogenase YagS FAD-binding subunit: PZN02_003075, PZN02_004316, PZN02_004732; xanthine dehydrogenase small subunit: xdhA (PZN02_002280), xdhA (PZN02_004844); xanthine dehydrogenase large subunit: xdhB (PZN02_002279), xdhB (PZN02_004843); xanthine dehydrogenase YagT iron-sulfur-binding subunit: PZN02_003074, paoA (PZN02_004315), PZN02_004731.
(7) Xanthine => Urate. Xanthine + NAD+ + H2O <=> Urate + NADH + H+ (R02103, EC 1.17.1.4). Catalysed by xanthine dehydrogenase YagR molybdenum-binding subunit: PZN02_003076, PZN02_004317, PZN02_004733; xanthine dehydrogenase YagS FAD-binding subunit: PZN02_003075, PZN02_004316, PZN02_004732; xanthine dehydrogenase small subunit: xdhA; xanthine dehydrogenase large subunit: xdhB; xanthine dehydrogenase YagT iron-sulfur-binding subunit: PZN02_003074, paoA, PZN02_004731.

## Adenine ribonucleotide biosynthesis, IMP => ADP,ATP (module M00049, complete in this genome)
(1) IMP => N6-(1,2-Dicarboxyethyl)-AMP. GTP + IMP + L-Aspartate <=> GDP + Orthophosphate + N6-(1,2-Dicarboxyethyl)-AMP (R01135, EC 6.3.4.4). Catalysed by adenylosuccinate synthase: PZN02_001839.
(2) N6-(1,2-Dicarboxyethyl)-AMP => AMP. N6-(1,2-Dicarboxyethyl)-AMP <=> Fumarate + AMP (R01083, EC 4.3.2.2). Catalysed by adenylosuccinate lyase: purB (PZN02_003342).
(3) AMP <=> ADP. ATP + AMP <=> 2 ADP (R00127, EC 2.7.4.3). Catalysed by adenylate kinase: PZN02_003742, PZN02_006361.
(4) ADP <=> ATP. ATP + NDP <=> ADP + Nucleoside triphosphate (R00331, EC 2.7.4.6). Catalysed by nucleoside-diphosphate kinase: ndk.

## Guanine ribonucleotide degradation, GMP => Urate (module M00959, complete in this genome)
(1) GMP => Guanosine. GMP + H2O <=> Guanosine + Orthophosphate (R01227, EC 3.1.3.5). Catalysed by 5'/3'-nucleotidase: surE; 5'-nucleotidase / UDP-sugar diphosphatase: PZN02_001755.
(2) Guanosine <=> Guanine. Guanosine + Orthophosphate <=> Guanine + alpha-D-Ribose 1-phosphate (R02147, EC 2.4.2.1). Catalysed by purine-nucleoside phosphorylase: PZN02_001127; purine-nucleoside/S-methyl-5'-thioadenosine phosphorylase / adenosine deaminase: pgeF.
(3) Guanine => Xanthine. Guanine + H2O <=> Xanthine + Ammonia (R01676, EC 3.5.4.3). Catalysed by guanine deaminase: PZN02_000858, guaD (PZN02_002276), guaD (PZN02_004834).
(4) Xanthine => Urate. Reaction R02103 (PZN02_003076, PZN02_004317, PZN02_004733, PZN02_003075, PZN02_004316, PZN02_004732, xdhA, xdhB, PZN02_003074, paoA, PZN02_004731), as in step 7 of module M00958.

## Deoxyribonucleotide biosynthesis, ADP/GDP/CDP/UDP => dATP/dGTP/dCTP/dUTP (module M00053, partly present)
(1) ADP => dADP. dADP + Thioredoxin disulfide + H2O <=> Thioredoxin + ADP (R02017, EC 1.17.4.1). Catalysed by ribonucleoside-diphosphate reductase alpha chain: PZN02_003384.
(2) dADP <=> dATP. ATP + dADP <=> ADP + dATP (R01137, EC 2.7.4.6). Catalysed by nucleoside-diphosphate kinase: ndk.
(3) New starting compound: GDP => dGDP. dGDP + Thioredoxin disulfide + H2O <=> GDP + Thioredoxin (R02019, EC 1.17.4.1). Catalysed by ribonucleoside-diphosphate reductase alpha chain: PZN02_003384.
(4) dGDP <=> dGTP. ATP + dGDP <=> ADP + dGTP (R01857, EC 2.7.4.6). Catalysed by nucleoside-diphosphate kinase: ndk.
(5) New starting compound: CDP => dCDP. dCDP + Thioredoxin disulfide + H2O <=> Thioredoxin + CDP (R02024, EC 1.17.4.1). Catalysed by ribonucleoside-diphosphate reductase alpha chain: PZN02_003384.
(6) dCDP <=> dCTP. ATP + dCDP <=> ADP + dCTP (R02326, EC 2.7.4.6). Catalysed by nucleoside-diphosphate kinase: ndk.
(7) New starting compound: UDP <=> dUDP. dUDP + Thioredoxin disulfide + H2O <=> Thioredoxin + UDP (R02018, EC 1.17.4.1). Catalysed by ribonucleoside-diphosphate reductase alpha chain: PZN02_003384.
(8) dUDP <=> dUTP. ATP + dUDP <=> ADP + dUTP (R02331, EC 2.7.4.6). Catalysed by nucleoside-diphosphate kinase: ndk.

## Pyrimidine deoxyribonucleotide biosynthesis, UDP => dTTP (module M00938, partly present)
(1) UDP <=> dUDP. Reaction R02018 (PZN02_003384), as in step 7 of module M00053.
(2) dUDP <=> dUTP. Reaction R02331 (ndk), as in step 8 of module M00053.
(3) dUTP => dUMP. dUTP + H2O <=> dUMP + Diphosphate (R02100, EC 3.6.1.23). Catalysed by dUTP diphosphatase: dut (PZN02_000873).
(4) dUMP => dTMP. dUMP + 5,10-Methylenetetrahydrofolate <=> Dihydrofolate + dTMP (R02101, EC 2.1.1.45). Catalysed by thymidylate synthase: PZN02_002566.
(5) dTMP => dTDP. ATP + dTMP <=> ADP + dTDP (R02094, EC 2.7.4.9). Catalysed by dTMP kinase: tmk (PZN02_003427).
(6) dTDP <=> dTTP. ATP + dTDP <=> ADP + dTTP (R02093, EC 2.7.4.6). Catalysed by nucleoside-diphosphate kinase: ndk.

## Further reactions
  AMP => Adenine. AMP + H2O <=> Adenine + D-Ribose 5-phosphate (R00182, EC 3.2.2.4). Catalysed by AMP nucleosidase: PZN02_000078.
  Adenine <=> AMP. AMP + Diphosphate <=> Adenine + 5-Phospho-alpha-D-ribose 1-diphosphate (R00190, EC 2.4.2.7). Catalysed by adenine phosphoribosyltransferase: PZN02_002336.
  Adenine => Hypoxanthine. Adenine + H2O <=> Hypoxanthine + Ammonia (R01244, EC 3.5.4.2). Catalysed by adenine deaminase: ade (PZN02_002294).
  Hypoxanthine => IMP. IMP + Diphosphate <=> Hypoxanthine + 5-Phospho-alpha-D-ribose 1-diphosphate (R01132, EC 2.4.2.8). Catalysed by hypoxanthine phosphoribosyltransferase: hpt (PZN02_001905).
  dGTP => Deoxyguanosine. dGTP + H2O <=> Deoxyguanosine + Triphosphate (R01856, EC 3.1.5.1). Catalysed by dGTPase: PZN02_003595.
  dGMP => Deoxyguanosine. dGMP + H2O <=> Deoxyguanosine + Orthophosphate (R01968, EC 3.1.3.5, 3.1.3.89). Catalysed by 5'/3'-nucleotidase: surE; 5'-nucleotidase: PZN02_000026; 5'-nucleotidase / UDP-sugar diphosphatase: PZN02_001755.
  Deoxyguanosine <=> Guanine. Deoxyguanosine + Orthophosphate <=> Guanine + 2-Deoxy-D-ribose 1-phosphate (R01969, EC 2.4.2.1). Catalysed by purine-nucleoside phosphorylase: PZN02_001127.
  Guanine => GMP. GMP + Diphosphate <=> Guanine + 5-Phospho-alpha-D-ribose 1-diphosphate (R01229, EC 2.4.2.22, 2.4.2.8). Catalysed by hypoxanthine phosphoribosyltransferase: hpt; xanthine phosphoribosyltransferase: gpt (PZN02_003466).
  dGMP <=> dGDP. ATP + dGMP <=> ADP + dGDP (R02090, EC 2.7.4.8). Catalysed by guanylate kinase: gmk.
  Cytosine => Uracil. Cytosine + H2O <=> Uracil + Ammonia (R00974, EC 3.5.4.1). Catalysed by cytosine/creatinine deaminase: PZN02_004145.
  Uracil => UMP. UMP + Diphosphate <=> Uracil + 5-Phospho-alpha-D-ribose 1-diphosphate (R00966, EC 2.4.2.9). Catalysed by uracil phosphoribosyltransferase: upp (PZN02_001124).
  UMP => Uridine. UMP + H2O <=> Uridine + Orthophosphate (R00963, EC 3.1.3.5). Catalysed by 5'/3'-nucleotidase: surE; 5'-nucleotidase / UDP-sugar diphosphatase: PZN02_001755.
  CMP => Cytidine. CMP + H2O <=> Cytidine + Orthophosphate (R00511, EC 3.1.3.5). Catalysed by 5'/3'-nucleotidase: surE; 5'-nucleotidase / UDP-sugar diphosphatase: PZN02_001755.
  CMP <=> CDP. ATP + CMP <=> ADP + CDP (R00512, EC 2.7.4.25). Catalysed by CMP/dCMP kinase: cmk (PZN02_000992).
  Cytidine => Uridine. Cytidine + H2O <=> Uridine + Ammonia (R01878, EC 3.5.4.5). Catalysed by cytidine deaminase: PZN02_001128.
  dUMP => dUDP. ATP + dUMP <=> ADP + dUDP (R02098, EC 2.7.4.9). Catalysed by dTMP kinase: tmk.
  dUMP => Deoxyuridine. dUMP + H2O <=> Deoxyuridine + Orthophosphate (R02102, EC 3.1.3.5, 3.1.3.89). Catalysed by 5'/3'-nucleotidase: surE; 5'-nucleotidase: PZN02_000026; 5'-nucleotidase / UDP-sugar diphosphatase: PZN02_001755.
  Deoxyuridine => dUMP. ATP + Deoxyuridine <=> ADP + dUMP (R02099, EC 2.7.1.21). Catalysed by thymidine kinase: PZN02_002301.
  dCMP => Deoxycytidine. dCMP + H2O <=> Deoxycytidine + Orthophosphate (R01664, EC 3.1.3.5, 3.1.3.89). Catalysed by 5'/3'-nucleotidase: surE; 5'-nucleotidase: PZN02_000026; 5'-nucleotidase / UDP-sugar diphosphatase: PZN02_001755.
  dCMP <=> dCDP. ATP + dCMP <=> ADP + dCDP (R01665, EC 2.7.4.25). Catalysed by CMP/dCMP kinase: cmk.
  Deoxycytidine => Deoxyuridine. Deoxycytidine + H2O <=> Deoxyuridine + Ammonia (R02485, EC 3.5.4.5). Catalysed by cytidine deaminase: PZN02_001128.
  dCTP => dUTP. dCTP + H2O <=> dUTP + Ammonia (R02325, EC 3.5.4.13). Catalysed by dCTP deaminase: PZN02_000697, dcd (PZN02_006002).
  dTMP => Thymidine. dTMP + H2O <=> Thymidine + Orthophosphate (R01569, EC 3.1.3.5, 3.1.3.89). Catalysed by 5'/3'-nucleotidase: surE; 5'-nucleotidase: PZN02_000026; 5'-nucleotidase / UDP-sugar diphosphatase: PZN02_001755.
  Thymidine => dTMP. ATP + Thymidine <=> ADP + dTMP (R01567, EC 2.7.1.21). Catalysed by thymidine kinase: PZN02_002301.
  Thymidine <=> Thymine. Thymidine + Orthophosphate <=> Thymine + 2-Deoxy-D-ribose 1-phosphate (R01570, EC 2.4.2.4). Catalysed by thymidine phosphorylase: deoA (PZN02_001126).
  dTTP => dTMP. dTTP + H2O <=> dTMP + Diphosphate (R11323, EC 3.6.1.9, 3.6.1.-). Catalysed by nucleoside triphosphate diphosphatase: mazG (PZN02_003649); nucleoside triphosphate pyrophosphatase: PZN02_000621, PZN02_001248.
  Adenosine <=> Adenine. Adenosine + Orthophosphate <=> Adenine + alpha-D-Ribose 1-phosphate (R01561, EC 2.4.2.1). Catalysed by purine-nucleoside phosphorylase: PZN02_001127; purine-nucleoside/S-methyl-5'-thioadenosine phosphorylase / adenosine deaminase: pgeF.
  Xanthine => Xanthosine 5'-phosphate. Xanthosine 5'-phosphate + Diphosphate <=> Xanthine + 5-Phospho-alpha-D-ribose 1-diphosphate (R02142, EC 2.4.2.22, 2.4.2.8). Catalysed by hypoxanthine phosphoribosyltransferase: hpt; xanthine phosphoribosyltransferase: gpt.
  Xanthosine 5'-phosphate => Xanthosine. Xanthosine 5'-phosphate + H2O <=> Xanthosine + Orthophosphate (R02719, EC 3.1.3.5). Catalysed by 5'/3'-nucleotidase: surE; 5'-nucleotidase / UDP-sugar diphosphatase: PZN02_001755.
  Xanthosine <=> Xanthine. Xanthosine + Orthophosphate <=> Xanthine + alpha-D-Ribose 1-phosphate (R02297, EC 2.4.2.1). Catalysed by purine-nucleoside phosphorylase: PZN02_001127.
  ATP => AMP. ATP + H2O <=> AMP + Diphosphate (R00087, EC 3.6.1.9). Catalysed by nucleoside triphosphate diphosphatase: mazG.
  GTP => GMP. GTP + H2O <=> GMP + Diphosphate (R00426, EC 3.6.1.9). Catalysed by nucleoside triphosphate diphosphatase: mazG.
  UTP => UMP. UTP + H2O <=> UMP + Diphosphate (R00662, EC 3.6.1.9, 3.6.1.-). Catalysed by nucleoside triphosphate diphosphatase: mazG; nucleoside triphosphate pyrophosphatase: PZN02_000621, PZN02_001248.
  CTP => CMP. CTP + H2O <=> CMP + Diphosphate (R00515, EC 3.6.1.9, 3.6.1.-). Catalysed by nucleoside triphosphate diphosphatase: mazG; nucleoside triphosphate pyrophosphatase: PZN02_000621, PZN02_001248.
  XTP => Xanthosine 5'-phosphate. XTP + H2O <=> Xanthosine 5'-phosphate + Diphosphate (R02720, EC 3.6.1.66). Catalysed by XTP/dITP diphosphohydrolase: rdgB (PZN02_000842).
  dIDP <=> dITP. ATP + dIDP <=> ADP + dITP (R03530, EC 2.7.4.6). Catalysed by nucleoside-diphosphate kinase: ndk.
  dITP => 2'-Deoxyinosine 5'-phosphate. dITP + H2O <=> 2'-Deoxyinosine 5'-phosphate + Diphosphate (R03531, EC 3.6.1.66). Catalysed by XTP/dITP diphosphohydrolase: rdgB.
  2'-Deoxyinosine 5'-phosphate => Deoxyinosine. 2'-Deoxyinosine 5'-phosphate + H2O <=> Deoxyinosine + Orthophosphate (R12958, EC 3.1.3.5, 3.1.3.89). Catalysed by 5'/3'-nucleotidase: surE; 5'-nucleotidase: PZN02_000026; 5'-nucleotidase / UDP-sugar diphosphatase: PZN02_001755.
  Deoxyinosine <=> Hypoxanthine. Deoxyinosine + Orthophosphate <=> Hypoxanthine + 2-Deoxy-D-ribose 1-phosphate (R02748, EC 2.4.2.1). Catalysed by purine-nucleoside phosphorylase: PZN02_001127.
  IDP <=> ITP. ATP + IDP <=> ADP + ITP (R00722, EC 2.7.4.6). Catalysed by nucleoside-diphosphate kinase: ndk.
  dAMP <=> dADP. ATP + dAMP <=> ADP + dADP (R01547, EC 2.7.4.3). Catalysed by adenylate kinase: PZN02_003742, PZN02_006361.
  dAMP => Deoxyadenosine. dAMP + H2O <=> Deoxyadenosine + Orthophosphate (R02088, EC 3.1.3.5, 3.1.3.89). Catalysed by 5'/3'-nucleotidase: surE; 5'-nucleotidase: PZN02_000026; 5'-nucleotidase / UDP-sugar diphosphatase: PZN02_001755.
  Deoxyadenosine => Deoxyinosine. Deoxyadenosine + H2O <=> Deoxyinosine + Ammonia (R02556, EC 3.5.4.4). Catalysed by adenosine deaminase: PZN02_001123.
  Deoxyadenosine <=> Adenine. Deoxyadenosine + Orthophosphate <=> Adenine + 2-Deoxy-D-ribose 1-phosphate (R02557, EC 2.4.2.1). Catalysed by purine-nucleoside phosphorylase: PZN02_001127.

## Modules complete in this genome
  Adenine ribonucleotide biosynthesis, IMP => ADP,ATP (M00049)
  Guanine ribonucleotide biosynthesis, IMP => GDP,GTP (M00050)
  Pyrimidine ribonucleotide biosynthesis, UMP => UDP/UTP,CDP/CTP (M00052)
  Guanine ribonucleotide degradation, GMP => Urate (M00959)
  Adenine ribonucleotide degradation, AMP => Urate (M00958)
